AGORA 1.03 Enterococcus durans ATCC 6056: Transport, extracellular (part 1 of 2)
Organism: Enterococcus durans ATCC 6056
164 reactions and 153 genes.

reaction | equation | compartment | EC | gene rule | PMID
2DMMQ8abc: 2-Demethylmenaquinone 8 uptake via ABC transporter | 2-Demethylmenaquinone 8 [extracellular space] + ATP [cytosol] + Water [cytosol] => 2-Demethylmenaquinone 8 [cytosol] + ADP [cytosol] + proton [cytosol] + hydrogenphosphate [cytosol] | several | - | - | -
2OBUTt2r: 2-Oxobutanoate transport via proton symport, reversible | 2-Oxobutanoate [extracellular space] + proton [extracellular space] <=> 2-Oxobutanoate [cytosol] + proton [cytosol] | several | - | - | -
3MOPt2r: 3-Methyl-2-oxopentanoate transport via proton symport reversible | 3-methyl-2-oxopentanoate [extracellular space] + proton [extracellular space] <=> 3-methyl-2-oxopentanoate [cytosol] + proton [cytosol] | several | - | - | -
4HBZt2: 4-Hydroxybenzoate transport via proton symport | 4-hydroxybenzoate [extracellular space] + proton [extracellular space] <=> 4-hydroxybenzoate [cytosol] + proton [cytosol] | several | - | - | -
ACALDt: Acetaldehyde Reversible Transport | acetaldehyde [extracellular space] <=> acetaldehyde [cytosol] | several | - | - | -
ACGAMtr2: acgam[c] transport via proton symport | N-acetyl-D-glucosamine [extracellular space] + proton [extracellular space] <=> N-acetyl-D-glucosamine [cytosol] + proton [cytosol] | several | - | - | -
ACGApts: N-Acetyl-D-glucosamine transport via PEP:Pyr PTS | N-acetyl-D-glucosamine [extracellular space] + Phosphoenolpyruvate [cytosol] => N-acetyl-D-glucosamine 6-phosphate(2-) [cytosol] + pyruvate [cytosol] | several | - | g.29871.CDS.255 and g.29871.CDS.79 and (g.29871.CDS.287 or g.29871.CDS.441 or g.29871.CDS.595 or g.29871.CDS.599) and (g.29871.CDS.599 or g.29871.CDS.595 or g.29871.CDS.287 or g.29871.CDS.441) | -
ACTNdiff: R acetoin diffusion | (R)-Acetoin [extracellular space] <=> (R)-Acetoin [cytosol] | several | - | - | -
ACt2r: Acetate Reversible Transport via Proton Symport | acetate [extracellular space] + proton [extracellular space] <=> acetate [cytosol] + proton [cytosol] | several | - | - | -
ADEt2r: adenine transport in via proton symport, reversible | Adenine [extracellular space] + proton [extracellular space] <=> Adenine [cytosol] + proton [cytosol] | several | - | - | -
ADNCNT3tc: Adenosine Transport Cnt3 | Adenosine [extracellular space] + proton [extracellular space] <=> Adenosine [cytosol] + proton [cytosol] | several | - | g.29871.CDS.2454 | -
ALAASPabc: L-alanyl-L-aspartate transport via ABC system | L-alanyl-L-aspartate [extracellular space] + ATP [cytosol] + Water [cytosol] => ADP [cytosol] + L-alanyl-L-aspartate [cytosol] + proton [cytosol] + hydrogenphosphate [cytosol] | several | - | (g.29871.CDS.131 or g.29871.CDS.1955) or (g.29871.CDS.823 or g.29871.CDS.1022) or (g.29871.CDS.1876 or g.29871.CDS.152) or (g.29871.CDS.352 or g.29871.CDS.1917) | -
ALAGLNabc: L-alanyl-L-glutamine transport via ABC system | L-alanyl-L-glutamine [extracellular space] + ATP [cytosol] + Water [cytosol] => ADP [cytosol] + L-alanyl-L-glutamine [cytosol] + proton [cytosol] + hydrogenphosphate [cytosol] | several | - | (g.29871.CDS.131 or g.29871.CDS.1955) or (g.29871.CDS.823 or g.29871.CDS.1022) or (g.29871.CDS.152 or g.29871.CDS.1876) or (g.29871.CDS.352 or g.29871.CDS.1917) | -
ALAGLUabc: L-alanyl-L-glutamate transport via ABC system | L-alanyl-L-glutamate [extracellular space] + ATP [cytosol] + Water [cytosol] => ADP [cytosol] + L-alanyl-L-glutamate [cytosol] + proton [cytosol] + hydrogenphosphate [cytosol] | several | - | (g.29871.CDS.1955 or g.29871.CDS.131) or (g.29871.CDS.1022 or g.29871.CDS.823) or (g.29871.CDS.152 or g.29871.CDS.1876) or (g.29871.CDS.352 or g.29871.CDS.1917) | -
ALAGLYabc: L-alanylglycine transport via ABC system | L-alanylglycine [extracellular space] + ATP [cytosol] + Water [cytosol] => ADP [cytosol] + L-alanylglycine [cytosol] + proton [cytosol] + hydrogenphosphate [cytosol] | several | - | (g.29871.CDS.131 or g.29871.CDS.1955) or (g.29871.CDS.1022 or g.29871.CDS.823) or (g.29871.CDS.152 or g.29871.CDS.1876) or (g.29871.CDS.1917 or g.29871.CDS.352) | -
ALAHISabc: L-alanyl-L-histidine transport via ABC system | L-alanyl-L-histidine [extracellular space] + ATP [cytosol] + Water [cytosol] => ADP [cytosol] + L-alanyl-L-histidine [cytosol] + proton [cytosol] + hydrogenphosphate [cytosol] | several | - | (g.29871.CDS.131 or g.29871.CDS.1955) or (g.29871.CDS.823 or g.29871.CDS.1022) or (g.29871.CDS.1876 or g.29871.CDS.152) or (g.29871.CDS.352 or g.29871.CDS.1917) | -
ALALEUabc: L-alanyl-L-leucine transport via ABC system | L-alanyl-L-leucine [extracellular space] + ATP [cytosol] + Water [cytosol] => ADP [cytosol] + L-alanyl-L-leucine [cytosol] + proton [cytosol] + hydrogenphosphate [cytosol] | several | - | (g.29871.CDS.131 or g.29871.CDS.1955) or (g.29871.CDS.1022 or g.29871.CDS.823) or (g.29871.CDS.1876 or g.29871.CDS.152) or (g.29871.CDS.352 or g.29871.CDS.1917) | -
ALATHRabc: L-alanyl-L-threonine transport via ABC system | L-alanyl-L-threonine [extracellular space] + ATP [cytosol] + Water [cytosol] => ADP [cytosol] + L-alanyl-L-threonine [cytosol] + proton [cytosol] + hydrogenphosphate [cytosol] | several | - | (g.29871.CDS.131 or g.29871.CDS.1955) or (g.29871.CDS.1022 or g.29871.CDS.823) or (g.29871.CDS.1876 or g.29871.CDS.152) or (g.29871.CDS.352 or g.29871.CDS.1917) | -
ALAt2r: L-Alanine Reversible Transport via Proton Symport | L-alanine [extracellular space] + proton [extracellular space] <=> L-alanine [cytosol] + proton [cytosol] | several | - | - | -
ARBTpts: arbutin transport via PEP:Pyr PTS | Arbutin [extracellular space] + Phosphoenolpyruvate [cytosol] => Arbutin 6-phosphate [cytosol] + pyruvate [cytosol] | several | - | (g.29871.CDS.1385 or g.29871.CDS.2283 or g.29871.CDS.631) and g.29871.CDS.255 and g.29871.CDS.79 and (g.29871.CDS.1385 or g.29871.CDS.631 or g.29871.CDS.2283) and (g.29871.CDS.1385 or g.29871.CDS.631 or g.29871.CDS.2283) | -
ARBabc: L-arabinose transport via ABC system | L-arabinose [extracellular space] + ATP [cytosol] + Water [cytosol] => ADP [cytosol] + L-arabinose [cytosol] + proton [cytosol] + hydrogenphosphate [cytosol] | several | 3.6.3.17 | (g.29871.CDS.737 and g.29871.CDS.924 and g.29871.CDS.143) or g.29871.CDS.1311 | -
ARGt2: L arginine transport in via proton symport | L-argininium(1+) [extracellular space] + proton [extracellular space] => L-argininium(1+) [cytosol] + proton [cytosol] | several | - | - | -
r1667: Y+Lat2 Utilized Transport | L-argininium(1+) [extracellular space] + Ornithine [cytosol] <=> L-argininium(1+) [cytosol] + Ornithine [extracellular space] | several | - | g.29871.CDS.408 or g.29871.CDS.2405 or g.29871.CDS.399 | -
ARSENBabc: arsenobetaine transport in via ABC system | Arsenobetaine [extracellular space] + ATP [cytosol] + Water [cytosol] => ADP [cytosol] + Arsenobetaine [cytosol] + proton [cytosol] + hydrogenphosphate [cytosol] | several | - | g.29871.CDS.1351 and g.29871.CDS.1439 and g.29871.CDS.1439 | -
ASNt2r: L-asparagine reversible transport via proton symport | L-asparagine [extracellular space] + proton [extracellular space] <=> L-asparagine [cytosol] + proton [cytosol] | several | - | - | -
ASPt2r: L-aspartate reversible transport via proton symport | L-aspartate(1-) [extracellular space] + proton [extracellular space] <=> L-aspartate(1-) [cytosol] + proton [cytosol] | several | - | - | -
BTNabc: Biotin transport via ABC system | ATP [cytosol] + Biotin [extracellular space] + Water [cytosol] => ADP [cytosol] + Biotin [cytosol] + proton [cytosol] + hydrogenphosphate [cytosol] | several | - | g.29871.CDS.437 | -
CAt4i: Calcium transport via proton antiport, irreversible | calcium(2+) [extracellular space] + proton [cytosol] => calcium(2+) [cytosol] + proton [extracellular space] | several | - | unknown gene | -
CD2abc1: cadmium transport out via ABC system | ATP [cytosol] + Cadmium [cytosol] + Water [cytosol] => ADP [cytosol] + Cadmium [extracellular space] + proton [cytosol] + hydrogenphosphate [cytosol] | several | 3.6.3.3, 3.6.3.46 | g.29871.CDS.2684 or g.29871.CDS.2523 or g.29871.CDS.2615 or g.29871.CDS.3117 or g.29871.CDS.642 or g.29871.CDS.1290 or g.29871.CDS.1636 or g.29871.CDS.1146 or g.29871.CDS.3074 or g.29871.CDS.2074 | -
CELBpts: cellobiose transport via PEPPyr PTS | cellobiose [extracellular space] + Phosphoenolpyruvate [cytosol] => 6-Phospho-beta-D-glucosyl-(1,4)-D-glucose [cytosol] + pyruvate [cytosol] | several | - | ((g.29871.CDS.2008 or g.29871.CDS.1664 or g.29871.CDS.1768 or g.29871.CDS.304 or g.29871.CDS.1670 or g.29871.CDS.265 or g.29871.CDS.2580 or g.29871.CDS.293 or g.29871.CDS.156 or g.29871.CDS.787) and (g.29871.CDS.897 or g.29871.CDS.403)) or (g.29871.CDS.1347 or g.29871.CDS.614 or g.29871.CDS.1578 or g.29871.CDS.230 or g.29871.CDS.933) | -
CGLYabc: L-cysteinylglycine transport via ABC system | ATP [cytosol] + L-cysteinylglycine [extracellular space] + Water [cytosol] => ADP [cytosol] + L-cysteinylglycine [cytosol] + proton [cytosol] + hydrogenphosphate [cytosol] | several | - | (g.29871.CDS.1955 or g.29871.CDS.131) or (g.29871.CDS.823 or g.29871.CDS.1022) or (g.29871.CDS.152 or g.29871.CDS.1876) or (g.29871.CDS.1917 or g.29871.CDS.352) | -
CHLabc: choline transport via ABC system | ATP [cytosol] + Choline [extracellular space] + Water [cytosol] => ADP [cytosol] + Choline [cytosol] + proton [cytosol] + hydrogenphosphate [cytosol] | several | - | g.29871.CDS.686 and g.29871.CDS.617 and g.29871.CDS.375 and g.29871.CDS.532 | -
CHOLabc: Choline ABC transport | ATP [cytosol] + Choline sulfate [extracellular space] + Water [cytosol] => ADP [cytosol] + Choline sulfate [cytosol] + proton [cytosol] + hydrogenphosphate [cytosol] | several | - | g.29871.CDS.617 and g.29871.CDS.686 and g.29871.CDS.375 and g.29871.CDS.532 | -
CHTBSabc: Chitobiose transport via ABC system | ATP [cytosol] + N,N-diacetylchitobiose [extracellular space] + Water [cytosol] => ADP [cytosol] + N,N-diacetylchitobiose [cytosol] + proton [cytosol] + hydrogenphosphate [cytosol] | several | - | - | -
CO2t: CO2 Transporter via Diffusion | carbon dioxide [extracellular space] <=> carbon dioxide [cytosol] | several | - | unknown gene | -
COBALTt5: cobalt transport in/out via permease (no H+) | Co2+ [cytosol] <=> Co2+ [extracellular space] | several | - | g.29871.CDS.636 | -
CRNabc: L-carnitine transport via ABC system | ATP [cytosol] + L-Carnitine [extracellular space] + Water [cytosol] => ADP [cytosol] + L-Carnitine [cytosol] + proton [cytosol] + hydrogenphosphate [cytosol] | several | - | g.29871.CDS.686 and g.29871.CDS.617 and g.29871.CDS.375 and g.29871.CDS.532 | -
CSNt2: cytosine transport in via proton symport | cytosine [extracellular space] + proton [extracellular space] => cytosine [cytosol] + proton [cytosol] | several | - | - | -
CTBTabc: Crotono-betaine ABC transport | ATP [cytosol] + crotonobetaine [extracellular space] + Water [cytosol] => ADP [cytosol] + crotonobetaine [cytosol] + proton [cytosol] + hydrogenphosphate [cytosol] | several | - | g.29871.CDS.1351 and g.29871.CDS.1439 and g.29871.CDS.1439 | -
CYSt2r: L-cysteine reversible transport via proton symport | L-cysteine [extracellular space] + proton [extracellular space] <=> L-cysteine [cytosol] + proton [cytosol] | several | - | - | -
CYTDt2r: Cytidine Transport in via Proton Symport, Reversible | Cytidine [extracellular space] + proton [extracellular space] <=> Cytidine [cytosol] + proton [cytosol] | several | - | g.29871.CDS.2454 | -
DADNt2r: deoxyadenosine transport in via proton symport reversible | 2-deoxyadenosine [extracellular space] + proton [extracellular space] <=> 2-deoxyadenosine [cytosol] + proton [cytosol] | several | - | unknown gene and g.29871.CDS.2454 | -
DALAt2r: D-Alanine Transport via Proton Symport | D-alanine [extracellular space] + proton [extracellular space] <=> D-alanine [cytosol] + proton [cytosol] | several | - | (g.29871.CDS.514 or g.29871.CDS.502 or g.29871.CDS.639) or (unknown gene and (g.29871.CDS.639 or g.29871.CDS.502 or g.29871.CDS.514)) | -
DAPabc: M-diaminopimelic acid ABC transport | meso-2,6-Diaminoheptanedioate [extracellular space] + ATP [cytosol] + Water [cytosol] => meso-2,6-Diaminoheptanedioate [cytosol] + ADP [cytosol] + proton [cytosol] + hydrogenphosphate [cytosol] | several | - | unknown gene | -
DCYTt2r: deoxycytidine transport in via proton symport reversible | Deoxycytidine [extracellular space] + proton [extracellular space] <=> Deoxycytidine [cytosol] + proton [cytosol] | several | - | g.29871.CDS.2454 | -
DEXTRINabc: Dextrin uptake via ABC transporter | ATP [cytosol] + Dextrin [extracellular space] + Water [cytosol] => ADP [cytosol] + Dextrin [cytosol] + proton [cytosol] + hydrogenphosphate [cytosol] | several | - | - | -
DGSNt2: deoxyguanosine transport in via proton symport | Deoxyguanosine [extracellular space] + proton [extracellular space] => Deoxyguanosine [cytosol] + proton [cytosol] | several | - | g.29871.CDS.2454 | -
DINSt2: deoxyinosine transport in via proton symport | Deoxyinosine [extracellular space] + proton [extracellular space] => Deoxyinosine [cytosol] + proton [cytosol] | several | - | g.29871.CDS.2454 | -
DRIBabc: Deoxyribose transport via ABC system | ATP [cytosol] + 2-deoxy-D-ribose [extracellular space] + Water [cytosol] => ADP [cytosol] + 2-deoxy-D-ribose [cytosol] + proton [cytosol] + hydrogenphosphate [cytosol] | several | - | unknown genes and g.29871.CDS.111 | -
DSERt2r: d_Serine transport via proton symport | proton [extracellular space] + D-serine [extracellular space] <=> proton [cytosol] + D-serine [cytosol] | several | - | g.29871.CDS.502 or g.29871.CDS.514 or g.29871.CDS.639 | -
DURIt2: deoxyuridine transport in via proton symport | Deoxyuridine [extracellular space] + proton [extracellular space] => Deoxyuridine [cytosol] + proton [cytosol] | several | - | g.29871.CDS.2454 | -
ETOHt: Ethanol Reversible Transport | ethanol [extracellular space] <=> ethanol [cytosol] | several | - | - | -
FE2abc: iron (II) transport via ABC system | ATP [cytosol] + Fe2+ [extracellular space] + Water [cytosol] => ADP [cytosol] + Fe2+ [cytosol] + proton [cytosol] + hydrogenphosphate [cytosol] | several | - | g.29871.CDS.1838 | -
FE2DH: Fe2 NAD oxidoreductase | 2 Fe2+ + proton + Nicotinamide adenine dinucleotide <=> 2 Fe3+ + Nicotinamide adenine dinucleotide - reduced | cytosol | - | g.29871.CDS.2885 or g.29871.CDS.2852 | -
FE3abc: iron (III) transport via ABC system | ATP [cytosol] + Fe3+ [extracellular space] + Water [cytosol] => ADP [cytosol] + Fe3+ [cytosol] + proton [cytosol] + hydrogenphosphate [cytosol] | several | 3.6.3.30 | unknown gene | -
FECRMabc: Ferrichrome transport via ABC module | ATP [cytosol] + Ferrichrome [extracellular space] + Water [cytosol] => ADP [cytosol] + Ferrichrome [cytosol] + proton [cytosol] + hydrogenphosphate [cytosol] | several | - | (g.29871.CDS.651 or g.29871.CDS.522) and g.29871.CDS.785 and g.29871.CDS.199 | -
FOLt: Folate transport via proton simport | Folate [extracellular space] + proton [extracellular space] <=> Folate [cytosol] + proton [cytosol] | several | - | unknown gene | -
FORt2r: formate transport in via proton symport | Formate [extracellular space] + proton [extracellular space] <=> Formate [cytosol] + proton [cytosol] | several | - | - | -
FRUpts: D-fructose transport via PEP:Pyr PTS | D-Fructose [extracellular space] + Phosphoenolpyruvate [cytosol] => D-Fructose 1-phosphate [cytosol] + pyruvate [cytosol] | several | - | g.29871.CDS.1340 and g.29871.CDS.79 and g.29871.CDS.255 and g.29871.CDS.1340 and (g.29871.CDS.658 or g.29871.CDS.1340) | -
GALCTNt2r: D-galactonate transport via proton symport, reversible | D-Galactonate [extracellular space] + proton [extracellular space] <=> D-Galactonate [cytosol] + proton [cytosol] | several | - | g.29871.CDS.2583 | -
GALTpts: Galactitol transport via PEP:Pyr PTS | galactitol [extracellular space] + Phosphoenolpyruvate [cytosol] => Galactitol 1-phosphate [cytosol] + pyruvate [cytosol] | several | - | g.29871.CDS.255 and unknown gene and g.29871.CDS.79 and unknown genes | -
GALabc: D-galactose transport via ABC system | ATP [cytosol] + D-Galactose [extracellular space] + Water [cytosol] => ADP [cytosol] + D-Galactose [cytosol] + proton [cytosol] + hydrogenphosphate [cytosol] | several | 3.6.3.17 | - | -
GAMpts: D-glucosamine transport via PEP:Pyr PTS | D-Glucosamine [extracellular space] + Phosphoenolpyruvate [cytosol] => D-Glucosamine 6-phosphate [cytosol] + pyruvate [cytosol] | several | - | g.29871.CDS.255 and g.29871.CDS.79 | -
GBBTNabc: gbbtn[c] ABC transport | ATP [cytosol] + gamma-butyrobetaine [extracellular space] + Water [cytosol] => ADP [cytosol] + gamma-butyrobetaine [cytosol] + proton [cytosol] + hydrogenphosphate [cytosol] | several | - | g.29871.CDS.1351 and g.29871.CDS.1439 and g.29871.CDS.1439 | -
GCALDt: Glycoaldehydye reversible transport | glycolaldehyde [extracellular space] <=> glycolaldehyde [cytosol] | several | - | - | -
GLCabc: D-glucose transport via ABC system | ATP [cytosol] + D-glucose [extracellular space] + Water [cytosol] => ADP [cytosol] + D-glucose [cytosol] + proton [cytosol] + hydrogenphosphate [cytosol] | several | 3.6.3.17 | (g.29871.CDS.143 and g.29871.CDS.924 and g.29871.CDS.737) or g.29871.CDS.1311 | -
GLCpts: D-glucose transport via PEP:Pyr PTS | D-glucose [extracellular space] + Phosphoenolpyruvate [cytosol] => D-Glucose 6-phosphate [cytosol] + pyruvate [cytosol] | several | - | (unknown gene and g.29871.CDS.255 and unknown genes and g.29871.CDS.79) or ((g.29871.CDS.584 or g.29871.CDS.585) and (g.29871.CDS.585 or g.29871.CDS.584)) | -
GLNabc: L-glutamine transport via ABC system | ATP [cytosol] + L-glutamine [extracellular space] + Water [cytosol] => ADP [cytosol] + L-glutamine [cytosol] + proton [cytosol] + hydrogenphosphate [cytosol] | several | 3.6.3.21 | unknown genes and g.29871.CDS.2088 | -
GLNt2r: L-glutamine reversible transport via proton symport | L-glutamine [extracellular space] + proton [extracellular space] <=> L-glutamine [cytosol] + proton [cytosol] | several | - | - | -
GLUt2r: L-glutamate transport via proton symport, reversible | L-glutamate(1-) [extracellular space] + proton [extracellular space] <=> L-glutamate(1-) [cytosol] + proton [cytosol] | several | - | - | -
GLYASNabc: Glycyl-L-asparagine transport via ABC system | ATP [cytosol] + Glycyl-L-asparagine [extracellular space] + Water [cytosol] => ADP [cytosol] + Glycyl-L-asparagine [cytosol] + proton [cytosol] + hydrogenphosphate [cytosol] | several | - | (g.29871.CDS.131 or g.29871.CDS.1955) or (g.29871.CDS.823 or g.29871.CDS.1022) or (g.29871.CDS.1876 or g.29871.CDS.152) or (g.29871.CDS.352 or g.29871.CDS.1917) | -
GLYASPabc: Glycyl-L-aspartate transport via ABC system | ATP [cytosol] + Glycyl-L-aspartate [extracellular space] + Water [cytosol] => ADP [cytosol] + Glycyl-L-aspartate [cytosol] + proton [cytosol] + hydrogenphosphate [cytosol] | several | - | (g.29871.CDS.1955 or g.29871.CDS.131) or (g.29871.CDS.823 or g.29871.CDS.1022) or (g.29871.CDS.1876 or g.29871.CDS.152) or (g.29871.CDS.1917 or g.29871.CDS.352) | -
GLYBabc: Glycine betaine transport via ABC system | ATP [cytosol] + glycine betaine [extracellular space] + Water [cytosol] => ADP [cytosol] + glycine betaine [cytosol] + proton [cytosol] + hydrogenphosphate [cytosol] | several | - | (g.29871.CDS.1439 and g.29871.CDS.1439 and g.29871.CDS.1351) or g.29871.CDS.2282 or g.29871.CDS.2834 or g.29871.CDS.1351 | -
GLYCYSabc: Gly-Cys ABC transporter | ATP [cytosol] + Gly-Cys [extracellular space] + Water [cytosol] => ADP [cytosol] + Gly-Cys [cytosol] + proton [cytosol] + hydrogenphosphate [cytosol] | several | - | (g.29871.CDS.1955 or g.29871.CDS.131) or (g.29871.CDS.1022 or g.29871.CDS.823) or (g.29871.CDS.1876 or g.29871.CDS.152) or (g.29871.CDS.352 or g.29871.CDS.1917) | -
GLYCt: Glycerol Transport via Channel | Glycerol [cytosol] <=> Glycerol [extracellular space] | several | - | g.29871.CDS.635 or g.29871.CDS.45 | -
GLYGLNabc: Glycyl-L-glutamine transport via ABC system | ATP [cytosol] + Glycyl-L-glutamine [extracellular space] + Water [cytosol] => ADP [cytosol] + Glycyl-L-glutamine [cytosol] + proton [cytosol] + hydrogenphosphate [cytosol] | several | - | (g.29871.CDS.131 or g.29871.CDS.1955) or (g.29871.CDS.1022 or g.29871.CDS.823) or (g.29871.CDS.1876 or g.29871.CDS.152) or (g.29871.CDS.1917 or g.29871.CDS.352) | -
GLYGLUabc: Glycyl-L-glutamate transport via ABC system | ATP [cytosol] + Glycyl-L-glutamate [extracellular space] + Water [cytosol] => ADP [cytosol] + Glycyl-L-glutamate [cytosol] + proton [cytosol] + hydrogenphosphate [cytosol] | several | - | (g.29871.CDS.131 or g.29871.CDS.1955) or (g.29871.CDS.823 or g.29871.CDS.1022) or (g.29871.CDS.1876 or g.29871.CDS.152) or (g.29871.CDS.352 or g.29871.CDS.1917) | -
GLYLEUPEPT1tc: Transport of Glycylleucine by the Apical Pept1 Amino Acid Transporters | Glycylleucine [extracellular space] + proton [extracellular space] => Glycylleucine [cytosol] + proton [cytosol] | several | - | (g.29871.CDS.131 or g.29871.CDS.1955) or (g.29871.CDS.1022 or g.29871.CDS.823) or (g.29871.CDS.1876 or g.29871.CDS.152) or (g.29871.CDS.352 or g.29871.CDS.1917) | -
GLYMETabc: Glycyl-L-methionine transport via ABC system | ATP [cytosol] + Glycyl-L-methionine [extracellular space] + Water [cytosol] => ADP [cytosol] + Glycyl-L-methionine [cytosol] + proton [cytosol] + hydrogenphosphate [cytosol] | several | - | (g.29871.CDS.131 or g.29871.CDS.1955) or (g.29871.CDS.1022 or g.29871.CDS.823) or (g.29871.CDS.152 or g.29871.CDS.1876) or (g.29871.CDS.1917 or g.29871.CDS.352) | -
GLYPHEabc: Glycyl-L-phenylalanine transport via ABC system | ATP [cytosol] + Glycylphenylalanine [extracellular space] + Water [cytosol] => ADP [cytosol] + Glycylphenylalanine [cytosol] + proton [cytosol] + hydrogenphosphate [cytosol] | several | - | (g.29871.CDS.131 or g.29871.CDS.1955) or (g.29871.CDS.1022 or g.29871.CDS.823) or (g.29871.CDS.152 or g.29871.CDS.1876) or (g.29871.CDS.352 or g.29871.CDS.1917) | -